One subsystem of Cupriavidus_necator_Comp2GPR (vttresearch/Comp2GPR), a genome-scale metabolic model of Cupriavidus necator: 6 reactions and 7 genes.
The model file names no subsystems; reactions are grouped by the subsystem or pathway that their identifiers have in BiGG, VMH, KEGG or MetaCyc, so a group may be only a fragment of its pathway.

- D-ribulose 5-phosphate <-> H+ + 1-deoxy-L-glycero-tetrulose 4-phosphate + formate in the cytosol. DIOHBUTANONEPSYN-RXN, encoded by h16_B0632 or h16_B1223 or ribBA.
- 5-amino-6-(D-ribitylamino)uracil + 1-deoxy-L-glycero-tetrulose 4-phosphate <-> phosphate + 6,7-dimethyl-8-(1-D-ribityl)lumazine + H+ + 2 H2O in the cytosol. LUMAZINESYN-RXN, encoded by ribH.
- 2 6,7-dimethyl-8-(1-D-ribityl)lumazine + H+ <-> 5-amino-6-(D-ribitylamino)uracil + riboflavin in the cytosol. RIBOFLAVIN-SYN-RXN (EC 2.5.1.9), encoded by ribC and ribH.
- H2O + 5-amino-6-(5-phospho-D-ribitylamino)uracil <-> 5-amino-6-(D-ribitylamino)uracil + phosphate in the cytosol. RIBOPHOSPHAT-RXN (EC 3.1.3.104), no gene assigned.
- ATP + riboflavin <-> ADP + FMN in the cytosol. RIBOFLAVINKIN-RXN (EC 2.7.1.26), encoded by h16_A3045.
- 3 H2O + GTP -> 2 H+ + 2-amino-5-formylamino-6-(5-phospho-D-ribosylamino)pyrimidin-4(3H)-one + 2 phosphate in the cytosol. RXN-10055 (EC 3.5.4.29), encoded by h16_A2731.

Subsystem: Riboflavin metabolism